Glycerolipid metabolism in Haemophilus influenzae (strain 10810)
Subsystem of Path2Models BMID000000141564, a genome-scale metabolic model of Haemophilus influenzae (strain 10810). It holds 7 reactions and 11 genes.
The model assigns no subsystems; reactions are grouped by the KEGG pathway of their KEGG reaction, so a group may be only a fragment of its pathway. Arrows are two-way because the pipeline did not curate directions.

reaction | equation | compartment | EC | gene rule | PMID
ATP:(R)-glycerate 3-phosphotransferase | H(+) + 3-phospho-D-glycerate + ADP <-> D-glycerate + ATP | intracellular | 2.7.1.31 | HIB_01490 or MetaCyc_GHI0_153_MONOMER | -
acyl-CoA:1-acyl-sn-glycerol-3-phosphate 2-O-acyltransferase | a 1,2-diacylglycerol-3-phosphate + CoA <-> 1-acyl-sn-glycerol 3-phosphate + acyl-CoA | intracellular | 2.3.1.51 | HIB_08650 or MetaCyc_GHI0_914_MONOMER | -
acyl-CoA:sn-glycerol-3-phosphate 1-O-acyltransferase | CoA + 1-acyl-sn-glycerol 3-phosphate <-> acyl-CoA + sn-glycerol 3-phosphate(2-) | intracellular | 2.3.1.15 | HIB_03250 or HIB_08800 or MetaCyc_GHI0_929_MONOMER | -
ATP:glycerol 3-phosphotransferase | H(+) + sn-glycerol 3-phosphate(2-) + ADP <-> ATP + alditol | intracellular | 2.7.1.30 | HIB_08200 or MetaCyc_GHI0_864_MONOMER | -
sn-glycerol-3-phosphate phosphohydrolase | H2O + sn-glycerol 3-phosphate(2-) <-> alditol + phosphate | intracellular | 3.1.3.21 | HIB_08200 | -
ATP:1,2-diacylglycerol 3-phosphotransferase | H(+) + a 1,2-diacylglycerol-3-phosphate + ADP <-> ATP + 1,2-diacyl-sn-glycerol | intracellular | 2.7.1.107 | HIB_04490 or MetaCyc_GHI0_473_MONOMER | -
1,2-diacyl-sn-glycerol 3-phosphate phosphohydrolase | 1,2-diacyl-sn-glycerol + phosphate <-> a 1,2-diacylglycerol-3-phosphate + H2O | intracellular | 3.1.3.4, 3.1.3.81 | HIB_04490 | -